Exchange/demand reaction in Bifidobacterium longum longum JDM301
Subsystem of AGORA2 Bifidobacterium longum longum JDM301, a genome-scale metabolic model of Bifidobacterium longum longum JDM301, version 2.01. It holds 502 reactions and 102 genes.

reaction | equation | compartment | EC | gene rule | PMID
DM_atp_c_: Demand for ATP, Cytosolic | ATP + Water -> ADP + proton + hydrogenphosphate | cytosol | - | - | -
dreplication: DNA replication | -> DNA replication | cytosol | - | 759350.9.peg.6 and 759350.9.peg.5 and 759350.9.peg.564 and 759350.9.peg.1161 and 759350.9.peg.1382 and 759350.9.peg.1303 and (759350.9.peg.250 or 759350.9.peg.1624) and 759350.9.peg.1266 and 759350.9.peg.167 and 759350.9.peg.1267 and 759350.9.peg.1208 and 759350.9.peg.165 and 759350.9.peg.1 and 759350.9.peg.152 and 759350.9.peg.882 and 759350.9.peg.2 and 759350.9.peg.1548 and 759350.9.peg.1469 and 759350.9.peg.1203 | -
pbiosynthesis: Protein biosynthesis | -> Protein biosynthesis | cytosol | - | 759350.9.peg.1724 and 759350.9.peg.1790 and 759350.9.peg.1789 and 759350.9.peg.1794 and 759350.9.peg.1804 and 759350.9.peg.251 and 759350.9.peg.383 and 759350.9.peg.1792 and 759350.9.peg.1802 and 759350.9.peg.1803 and 759350.9.peg.1637 and 759350.9.peg.1082 and 759350.9.peg.39 and 759350.9.peg.659 and 759350.9.peg.1876 and 759350.9.peg.617 and 759350.9.peg.1798 and 759350.9.peg.1165 and 759350.9.peg.1133 and 759350.9.peg.1781 and 759350.9.peg.658 and 759350.9.peg.263 and 759350.9.peg.675 and 759350.9.peg.1686 and 759350.9.peg.1787 and 759350.9.peg.1550 and 759350.9.peg.1502 and 759350.9.peg.1814 and 759350.9.peg.1801 and 759350.9.peg.2104 and 759350.9.peg.1813 and 759350.9.peg.1840 and 759350.9.peg.328 and 759350.9.peg.1271 and 759350.9.peg.1270 and 759350.9.peg.390 and 759350.9.peg.1752 and 759350.9.peg.1782 and 759350.9.peg.1805 and 759350.9.peg.1625 and 759350.9.peg.249 and 759350.9.peg.1797 and 759350.9.peg.1796 and 759350.9.peg.1564 and 759350.9.peg.616 and 759350.9.peg.2000 and 759350.9.peg.1800 and 759350.9.peg.1795 and 759350.9.peg.1791 and 759350.9.peg.264 and 759350.9.peg.1788 and 759350.9.peg.1503 and 759350.9.peg.896 and 759350.9.peg.187 and 759350.9.peg.273 and 759350.9.peg.262 and 759350.9.peg.1868 and 759350.9.peg.1793 and 759350.9.peg.1844 and 759350.9.peg.1806 and 759350.9.peg.1799 and 759350.9.peg.928 and 759350.9.peg.886 and 759350.9.peg.252 and 759350.9.peg.1839 and 759350.9.peg.1894 and 759350.9.peg.1807 and 759350.9.peg.410 and 759350.9.peg.1783 and 759350.9.peg.1827 and 759350.9.peg.373 and 759350.9.peg.1779 and 759350.9.peg.1875 | -
rtranscription: RNA transcription | -> RNA transcription | cytosol | - | 759350.9.peg.2092 and 759350.9.peg.1209 and 759350.9.peg.2103 and 759350.9.peg.1780 and 759350.9.peg.341 and 759350.9.peg.483 and 759350.9.peg.389 and 759350.9.peg.482 and 759350.9.peg.1771 | -
Boundary reactions, cytosol, leaves the system: 4-Hydroxy-benzyl alcohol; 5-deoxyribose; 5-Methylthio-D-ribose; glycolaldehyde; Sodium; cardiolipin (tetraoctadecanoyl, n-C18:0); cardiolipin (14-methyl-hexadecanoyl, anteiso-C17); cardiolipin (15-methyl-hexadecanoyl, iso-C17); 5-Deoxyadenosine; KDO(2)-lipid IV(A) with laurate; Menaquinol 7; Menaquinol 8; teichuronic acid (GlcA + GalNac, 45 repeating unit); [ThiS protein].
Boundary reactions, cytosol, both ways: 4,5-dihydroxy-2,3-pentanedione; Produced biomass; Peptidoglycan polymer (n-1 subunits); 5,6-Dimethylbenzimidazole; Reduced glutathione; Thiocarboxy-[ThiS protein].
Boundary reactions, extracellular space, both ways: (S)-propane-1,2-diol; 1-hydroxy S-ibuprofen; 1-hydroxy S-ibuprofen-glucuronide; 1-OH-midazolam-glucuronide; 1-OH-midazolam; 2-hydroxy-atorvastatin-acid / ortho-hydroxy-atorvastatin acid; 2-hydroxy-atorvastatin-acyl-glucuronide; 2-hydroxy-atorvastatin-lactone / ortho-hydroxy-atorvastatin lactone; 2-hydroxy-atorvastatin-lactone-glucuronide; 2-hydroxy-S-ibuprofen; 2-hydroxy S-ibuprofen-glucuronide; 2-Hydroxycarbamazepine; 2-Hydroxy Carbamazepine Glucuronide; 2-Hydroxymetronidazole; 2-Hydroxymetronidazole Glucuronide; 3-hydroxy S-ibuprofen; 3-hydroxy S-ibuprofen-glucuronide; 3-methoxy-acetaminophen; 3-Hydroxycarbamazepine; 3-Hydroxy Carbamazepine Glucuronide; 3-Hydroxydesloratadine; 3-Hydroxydesloratadine Glucuronide; 3-Hydroxy N-Desethylamiodarone (3-Hydroxy_MDEA) (M8); 3-Hydroxy N-Desethylamiodarone Glucuronide (3-Hydroxy_MDEA_Glc) (M15); 3-Hydroxymorphinan; 3-Hydroxymorphinan O-Glucuronide; 4-Aminobutanoate; 4-Aminobenzoate; 4-Amino-5-hydroxymethyl-2-methylpyrimidine; 4-Dehydroxytempol; 4-Dehydroxytempol 1-O-Glucuronide; 4-OH-midazolam-glucuronide; 4-Hydroxydiclofenac; 4-Hydroxydiclofenac Glucuronide; 4-Hydroxybenzyl Ketoprofen; 4-Hydroxybenzyl Ketoprofen Glucuronide; 4-Hydroxy Levamisole (M1); 4-Hydroxy Levamisole Glucuronide; 4-Hydroxymethamphetamine; 4-Hydroxymethamphetamine Glucuronide; 4-Hydroxypropanolol; 4-Hydroxypropranolol Glucuronide; 4-Hydroxytriazolam; 4-Hydroxy Triazolam Glucuronide; 4-Hydroxyvoriconazole; 4-Hydroxyvoriconazole Glucuronide; 4-OH-midazolam; 5-Fluorouracil; 5-Methyltetrahydrofolate; 5-Hydroxy-Sulfapyridine; 5-Hydroxy-Sulfapyridine-O-Glucuronide; 5-hydroxy-fluvastatin; 5-hydroxy-fluvastatin-glucuronide; 6-beta-OH-gliclazide; 6-beta-OH-gliclazide-glucuronide; 6-hydroxy-fluvastatin; 6-hydroxy-fluvastatin-glucuronide; 7-beta-OH-gliclazide; 7-beta-OH-gliclazide-glucuronide; 7-hydroxy-Efavirenz; 7-hydroxy-Efavirenz Glucuronide; 8,14-Dihydroxyefavirenz; 8,14-Dihydroxyefavirenz Glucuronide; 8-hydroxy-Efavirenz; 8-hydroxy-Efavirenz Glucuronide; chenodeoxycholate; lithocholate; taurolithocholate; glycolithocholate; Glycodeoxycholic Acid; Valeric Acid; N-Hydroxylated Phenacetin; N-Hydroxylated Phenacetin Glucuronide; R-6-Hydroxywarfarin; R-6-Hydroxywarfarin Glucuronate; R-7-Hydroxywarfarin; R-7-Hydroxy Warfarin Glucuronate; R-8-Hydroxywarfarin; R-8-Hydroxywarfarin Glucuronate; S-4-Hydroxywarfarin; S-4-Hydroxywarfarin Glucuronate; S-6-Hydroxywarfarin; S-6-Hydroxywarfarin Glucuronate; Acetate; Acetyl 4-Aminobenzoylglycine; Acetyl 4-Aminobenzoylglycine Glucuronide; Acetaldehyde; N-acetyl-D-glucosamine; acetaminophen/ paracetamol; Acetaminophen Glucuronide; Acetaminophen glucuronide; Adenine; Adenosylcobalamin; L-alanine; L-alanyl-L-aspartate; L-alanyl-L-glutamine; L-alanyl-L-glutamate; L-alanylglycine; L-alanyl-L-histidine; L-alanyl-L-leucine; L-alanyl-L-threonine; 4-Hydroxyalprazolam; 4-Hydroxyalprazolam Glucuronide; Alpha-Hydroxyalprazolam; Alpha-Hydroxyalprazolam Glucuronide; Desmethylalfentanil (AM14); Desmethylalfentanil Glucuronide (AM14 Glucuronide); AM1c (cyclosporine); AM1c-glucuronide (cyclosporine); N-(4-Hydroxyphenyl)Propanamide (AM5); N-(4-Hydroxyphenyl)Propanamide Glucuronide (AM5 Glucuronide); Desmethylnoralfentanil (AM6); Desmethylnoralfentanil Glucuronide (AM6 Glucuronide); Amiodarone; Carboxylamiodarone (M12); Carboxylamiodarone Glucuronide (M19); Amiodarone Glucuronide (M16); 4-Aminobenzoylglycine; 4-Aminobenzoylglycine Glucuronide; Oxidation Product Of M3 M6; Amantadine M6 Glucuronide; L-arabinose; Larch arabinogalactan; Arabinotriose; Arbutin; L-asparagine; L-aspartate; atorvastatin-acid; atorvastatin-acyl-glucuronide / G2; atorvastatin-ether-glucuronide -G1; atorvastatin-lactone; atorvastatin-lactone-ether-glucuronide / G3; (Bis-(P-Hydroxyphenyl)-Pyridyl-2-Methane; Bis-(P-Hydroxy-Phenyl)-Pyridyl-2-Methane Glucuronide; BILR 355; BILR M10; BILR M12; BILR M14; BILR M15; BILR M16; BILR M7; Bosentan; Bosentan Glucuronide; Biotin; n-butylamine; benzoate; Benzoic Acid Glucuronide; calcium(2+); S-carboxy ibuprofen; S-carboxy ibuprofen glucuronide.
Boundary reactions, extracellular space, both ways: Cob(I)alamin; Carbamazepine; Carbamazepine Glucuronide; Cadmium; CD6168; CD6168 Glucuronide; L-cysteinylglycine; Chloramphenicol; Chloramphenicol 3-Glucuronide; Cholate; Chloride; Celecoxib; Carboxycelecoxib; Carboxycelecoxib Glucuronide; Celecoxib Glucuronide; Clopidogrel Carboxylic Acid; Clopidogrel Acyl-Beta-D-Glucuronide; Carbon dioxide; Co2+; cerivastatin-M1; cerivastatin-M23; Cu2+; cerivastatin-M1-glucuronide; cerivastatin-M23-glucuronide; L-cysteine; Cytidine; Deaminated Amiodarone (M5); Deaminated Amiodarone Glucuronide (M14); Diclofenac; Diclofenac Acyl Glucuronide; deoxycholic acid; Di-N-Desethylamiodarone (DDEA); Di-N-Desethylamiodarone Glucuronide Conjugate (DDEA_Glc); Desmethylastemizole; Desmethylastemozole Glucuronide; Dextrin; glycochenodeoxycholate; 1,4-Dihydroxy-2-naphthoate; Digoxin; Digoxin 16-Glucuronide; Deleobuvir; Deleobuvir Glucuronide; Dimethylamine; 5-O-Desmethyl Donepezil; 6-O-Desmethyldonepezil; Donepezil Metabolite M11; Donepezil Metabolite M12; Donepezil Metabolite M13; Donepezil Metabolite M14; Donepezil Metabolite M9; Etravarine Dihydroxylated (M4, M5, M6); Etravarine Dihydroxylated Glucuronide; Dihydroxyvoriconazole; Dihydroxyvoriconazole Glucuronide; 2-deoxy-D-ribose; Dextrorphan; Dextrorphan O-Glucuronide; Efavirenz; Efavirenz Glucuronide; Eltrombopag; Eltrombopag Glucuronide (M2); Eltrombopag M3 (Glucuronide Conjugate); Eltrombopag M4 (Glucuronide Conjugate); Estradiol c; Estriol c; Estrone cytosol; Ethanol; Ezetimibe; Ezetimibe Glucuronide; 5-Fluorocytosine; Fe2+; Fe3+; Folate; Formate; D-Fructose; Fumarate; fluvastatin; fluvstatin-glucuronide; des-isopropyl-dihydro-fluvastatin-tetranor; des-isopropyl-dihydro-fluvastatin-tetranor-glucuronide; D-Galactose; D-Galactosamine; galactitol; D-Glucosamine; glycocholate; glucuronide-conjugate of 3-methoxy-acetaminophen; D-glucose; D-glucuronate; Galantamine; Galantamine Glucuronide; L-glutamate; Glycine; Glycyl-L-asparagine; Glycyl-L-aspartate; Glycerol; Glycerol 3-phosphate; Gly-Cys; Glycyl-L-glutamine; Glycyl-L-glutamate; Glycylleucine; Glycyl-L-methionine; Glycylphenylalanine; Glycylproline; Glycyl-L-tyrosine; Gemfibrozil; Gemfibrozil 1-O-Beta-Glucuronide; Gemfibrozil M1 (4-Ring Hydroxylated Metabolite); Gemfibrozil M2 (Benzyl Alcohol Metabolite); Gemfibrozil M3 (Benzoic Acid Metabolite); M3 Glucuronide; M2 Glucuronide; M1 Glucuronide; glucuronide-thiomethyl-acetaminophen conjugate; Guanine; proton; Water; Hydrogen sulfide; Hg2+; L-histidine; Hesperetin; Hesperetin 3,7-Diglucuronide; Hesperetin 3-O-Glucuronide (Aglycone Of Hesperidin); Hesperetin 3-O-Sulfate; Hesperetin 3-O-Glucuronide 7-Sulfate; Hesperetin 7-O-Glucuronide (Aglycone Of Hesperidin); Hesperetin 7-O-Sulfate; Hesperetin 7-O-Glucuronide 3-Sulfate; Hypoxanthine; ibuprofen-S; ibuprofen acyl glucuronide; L-isoleucine; Indomethacin; Indomethacin Glucuronide; Indinavir; Indanyl Glucuronide M1; Isomaltose, Brachiose; Isosorbide 5-Mononitrate; Isosorbide 5-Mononitrate 2-Beta-D-Glucuronide; potassium; Kestose (2 fru, 1 glc inulin-type fructo-oligosaccharide); Kestopentaose (4 fru, 1 glc inulin-type fructo-oligosaccharide); Kestotetraose (3 fru, 1 glc inulin-type fructo-oligosaccharide); Ketoprofen (2-(3-Benzoylphenyl)Propionic Acid); Ketoprofen Glucuronide; L-lactate; Lactulose; Lactose; L-leucine; Losartan-E3174/ losartan-M6; Losartan.
Boundary reactions, extracellular space, both ways: Losartan-N1-glucuronide; Losartan-M4 (glucuronide derivative); Losartan-N2-glucuronide / Losartan-M7; L-lysine; Maltose; Maltohexaose; maltotriose; D-Mannose; mannotriose (beta-1,4); Midazolam; Midazolam Glucuronide; Midazolam-Glucuronide; Melibiose; D-Methionine; L-methionine; L-methionyl-L-alanine; L-Methionine Sulfoxide; magnesium; Misonidazole; Misonidazole Glucuronide; Mn2+; D-Mannitol; Menaquinone 7; Menaquinone 8; Morphine; Morphine 3-Glucuronide; Morphine 6-Glucuronide; Metronidazole; Metronidazole Beta-D-Glucuronide; Sodium; Nicotinate; Ammonium; L-Norvaline; Nisoldipine (M5); Nisoldipine (M5) Glucuronide; Norverapamil; Norverapamil Glucuronide; O2; octadecanoate (n-C18:0); O-Desmethylepigalantamine; O-Desmethylepigalantamine Glucuronide; O-Desmethylgalantamine; O-Desmethylgalantamine Glucuronide; Etravarine Monohydroxylated (M1, M2, M3); Etravarine Monohydroxylated Glucuronide (M7); P-Hydroxyphenobarbital; Phenobarbital O-Glucuronide; Orotate; Lead; 2-phenylethanamine; L-phenylalanine; p-hydroxyphenylpropionic acid; 3-(3-Hydroxyphenyl)Propionate Glucuronide; Phenacetin Glucuronide; hydrogenphosphate; (R)-Pantothenate; Diphosphate; L-proline; Probenecid; Probenecid Acyl Beta-D-Glucuronide; Prontosil; Prontosil Glucuronide; Propranolol; Propranolol Glucuronide; Paroxetine Mi; Paroxetine Mii; Paroxetine Mii Glucuronide; Paroxetine Mi Glucuronide; pitavastatin; pitavastatin-glucuronide; pravastatin; pravastatin glucuronide; Pyridoxamine; Pyridoxal; Pyridoxine; R406; Lactam N-Glucuronide Of R406; R529; Glucuronide R529; R788 (Fostamatinib); Raffinose; Regorafenib; Repaglinide; Repaglinide Acyl-Beta-D-Glucuronide; D-ribose; Riboflavin; L-Rhamnose; SKF 104557 (N-Despropyl Ropinirole); SKF 104557 Carbamyl Glucuronide; SKF 96990; SKF 96990 Glucuronide; Hydroxy Ropinirole; SKF 89124 Glucuronide; rosuvastatin; rosuvastatin-glucuronide; Salicin; Sb-611855 (Intermediate Of M3); Sb_Y (Intermediate Of M4); D-glucitol; SCH 488128; SCH 57871; SCH 57871 Glucuronide; L-serine; Nw 1689 (N-Dealkylated Safinamide); Nw 1689 Acyl Glucuronide; Sulfathiazole; Sulfathiazole Glucuronide; simvastatin-acyl-glucuronide; 2-Sulfamoylacetylphenol; 2-Sulfamoylacetylphenol Glucuronide; simvastatin dihydroxy acid form; SN-38; SN38 glucuronide; sulfate; Sulfinpyrazone; Sulfinpyrazone Glucuronide; Sulfinpyrazone Sulfone; Sulfinpyrazone Sulfone Glucuronide; Sitagliptin; Sitagliptin M3 (Ether Glucuronide Conjugate Of A Hydroxylated Derivative); Sitagliptin M4 (N-Carbomyl Glucuronide Conjugate); Stachyose; Succinate; Sucrose; N-(2-Methyl-3-Chlorophenyl)-Anthranilic Acid; Taurine; taurocholate; taurochenodeoxycholate; Taurodeoxycholic acid; Troglitazone; Troglitazone Glucuronide; 5,6,7,8-Tetrahydrofolate; Thiamin; L-threonine; thiomethyl-sulphoxide-conjugate-acetaminophen; Tolfenamic Acid; Tolfenamic Acid 1A; Tolfenamic Acid 1B; Tolfenamic Acid 1X; Tolfenamic Acid 2; Tolfenamic Acid 2A; Tolfenamic Acid 3; Tolfenamic Acid 4; N-(2-Hydroxymethyl-3-Chlorophenyl)-Anthranilic Acid; N-(2-Hydroxymethyl-3-Chloro-4-Hydroxyphenyl)-Anthranilic Acid; N-(2-Formyl-3-Chlorophenyl) Anthranilic Acid; N-(2-Methyl-3- Chloro-4-Hydroxyphenyl)-Anthranilic Acid; Tolfenamic Acid M4A; N-(2-Methyl-3-Chloro-5-Hydroxyphenyl)-Anthranilic Acid; Tolfenamic Acid M5A.
Boundary reactions, extracellular space, both ways: Tolfenamic Acid M5B; N-(2-Carboxy-3-Chlorophenyl)-Anthranilic Acid; N-(2-Methyl-3-Chloro-4-Metoxyphenyl)-Anthranilic Acid; Telmisartan; Telmisartan Glucuronide; thiomethyl-conjugate-acetaminophen; Tolcapone; Tolcapone N-Acetyl Amino Metabolite; Tolcapone N-Acetyl Amino Glucuronide; Tolcapone Amine Derivative; Tolcapone Amine Glucuronide; Tolcapone 3-Beta-D-Glucuronide; Tempol 1-O-Glucuronide And 4-O-Glucoside; Tempol 4-O-Glucoside; Tempol 4-O-Glucuronide; Tempol Hydroxylamine; Trehalose; L-tryptophan; thiomethyl-sulphoxide-acetaminophen-glucuronide; thiosulfate(2-); D-Turanose; L-tyrosine; Urea; L-valine; Xanthine; aldehydo-D-xylose; Xylooligosaccharide, xylotetraose; Zinc.